Histidine metabolism in Methylobacterium extorquens (strain DSM 5838 / DM4)
Subsystem of Path2Models BMID000000140654, a genome-scale metabolic model of Methylobacterium extorquens (strain DSM 5838 / DM4). It holds 20 reactions and 25 genes.
The model assigns no subsystems; reactions are grouped by the KEGG pathway of their KEGG reaction, so a group may be only a fragment of its pathway. Arrows are two-way because the pipeline did not curate directions.

- H2O + N(tele)-methylhistaminium + dioxygen ⇌ NH4(+) + hydrogen peroxide + 1-methylimidazole-4-acetaldehyde in the intracellular. N-Methylhistamine:oxygen oxidoreductase (deaminating) (copper-containing) (EC 1.4.3.4), encoded by METD_RS24765. KEGG R04674.
- H(+) + H2O + 4-oxoglutaramate ⇌ H(+) + NH4(+) + 2-oxoglutarate in the intracellular. R00270, no gene assigned. KEGG R00270.
- 3-(imidazol-4-yl)-2-oxopropyl phosphate(2-) + L-glutamate ⇌ L-histidinol phosphate(1-) + 2-oxoglutarate in the intracellular. 5-Amino-2-oxopentanoate:2-oxoglutarate aminotransferase (EC 2.6.1.9), encoded by hisC or MetaCyc_GJA1_2206_MONOMER. KEGG R03243.
- L-histidinol(1+) + phosphate ⇌ L-histidinol phosphate(1-) + H2O in the intracellular. L-Histidinol-phosphate phosphohydrolase (EC 3.1.3.15), encoded by MetaCyc_GJA1_4629_MONOMER. KEGG R03013.
- NH4(+) + trans-urocanate ⇌ L-histidine zwitterion in the intracellular. L-histidine ammonia-lyase (urocanate-forming) (EC 4.3.1.3), no gene assigned. KEGG R01168.
- H2O + L-histidinal + NAD(+) ⇌ 2 H(+) + NADH(2-) + L-histidine zwitterion in the intracellular. L-histidinal:NAD+ oxidoreductase (EC 1.1.1.23), encoded by hisD or MetaCyc_GJA1_2684_MONOMER. KEGG R01163.
- H(+) + S-adenosyl-L-homocysteine + N(pros)-methyl-L-histidine ⇌ L-histidine zwitterion + S-adenosyl-L-methionine in the intracellular. S-adenosyl-L-methionine:L-histidine N-methyltransferase (EC 2.1.1.-), encoded by METD_RS19300. KEGG R01159.
- 2 H(+) + NADH(2-) + imidazole-4-acetate ⇌ imidazole-4-acetaldehyde + H2O + NAD(+) in the intracellular. Imidazole acetaldehyde:NAD+ oxidoreductase (EC 1.2.1.3), encoded by adh. KEGG R04065.
- H(+) + NADH(2-) + L-histidinal ⇌ L-histidinol(1+) + NAD(+) in the intracellular. L-Histidinol:NAD+ oxidoreductase (EC 1.1.1.23), encoded by hisD or MetaCyc_GJA1_2684_MONOMER. KEGG R03012.
- H2O + N-formimidoyl-L-glutamate(1-) ⇌ N-formyl-L-glutamate(2-) + NH4(+) in the intracellular. N-Formimino-L-glutamate iminohydrolase (EC 3.5.3.13), encoded by MetaCyc_GJA1_3720_MONOMER. KEGG R02286.
- formate + L-glutamate ⇌ N-formyl-L-glutamate(2-) + H2O in the intracellular. N-Formyl-L-glutamate amidohydrolase (EC 3.5.1.68), encoded by MetaCyc_GJA1_3988_MONOMER. KEGG R00525.
- ATP + 5-phosphoribosyl diphosphate ⇌ diphosphate(3-) + 1-(5-phospho-D-ribosyl)-ATP in the intracellular. 1-(5-phospho-D-ribosyl)-ATP:diphosphate phospho-alpha-D-ribosyl-transferase (EC 2.4.2.17), encoded by hisG or METD_RS09445 or MetaCyc_GJA1_2107_MONOMER. KEGG R01071.
- H(+) + diphosphate(3-) + 1-(5-phosphoribosyl)-5'-AMP ⇌ 1-(5-phospho-D-ribosyl)-ATP + H2O in the intracellular. Phosphoribosyl-ATP pyrophosphohydrolase (EC 3.6.1.31), encoded by METD_RS14710 or MetaCyc_GJA1_3215_MONOMER. KEGG R04035.
- 3-(imidazol-4-yl)-2-oxopropyl phosphate(2-) + H2O ⇌ D-erythro-1-(imidazol-4-yl)glycerol 3-phosphate(2-) in the intracellular. D-erythro-1-(Imidazol-4-yl)glycerol 3-phosphate hydro-lyase (EC 4.2.1.19), encoded by hisB or MetaCyc_GJA1_3210_MONOMER. KEGG R03457.
- H(+) + D-erythro-1-(imidazol-4-yl)glycerol 3-phosphate(2-) + 5-amino-1-(5-phospho-D-ribosyl)imidazole-4-carboxamide(2-) + L-glutamate ⇌ 5-[(5-phospho-1-deoxy-D-ribulos-1-ylimino)methylamino]-1-(5-phospho-D-ribosyl)imidazole-4-carboxamide + L-glutamine zwitterion in the intracellular. R04558 (EC 2.4.2.-, 4.1.3.-), encoded by hisF or hisH or MetaCyc_GJA1_3214_MONOMER. KEGG R04558.
- 1-(5-phospho-D-ribosyl)-5-[(5-phospho-D-ribosylamino)methylideneamino]imidazole-4-carboxamide(4-) ⇌ 5-[(5-phospho-1-deoxy-D-ribulos-1-ylimino)methylamino]-1-(5-phospho-D-ribosyl)imidazole-4-carboxamide in the intracellular. N-(5'-Phospho-D-ribosylformimino)-5-amino-1- (5''-phospho-D-ribosyl)-4-imidazolecarboxamide ketol-isomerase (EC 5.3.1.16), encoded by METD_RS11160 or hisA or MetaCyc_GJA1_3213_MONOMER. KEGG R04640.
- 1-(5-phospho-D-ribosyl)-5-[(5-phospho-D-ribosylamino)methylideneamino]imidazole-4-carboxamide(4-) ⇌ 1-(5-phosphoribosyl)-5'-AMP + H2O in the intracellular. 1-(5-phospho-D-ribosyl)-AMP 1,6-hydrolase (EC 3.5.4.19), encoded by hisI or MetaCyc_GJA1_2976_MONOMER. KEGG R04037.
- H(+) + H2O + 4-Imidazolone-5-propanoate ⇌ H(+) + formyl-isoglutamine in the intracellular. R04282, no gene assigned. KEGG R04282.
- H(+) + H2O + 4-Imidazolone-5-propanoate ⇌ H(+) + N-formimidoyl-L-glutamate(1-) in the intracellular. 4-imidazolone-5-propanoate amidohydrolase (EC 3.5.2.7), no gene assigned. KEGG R02288.
- H(+) + 4-Imidazolone-5-propanoate ⇌ H(+) + H2O + trans-urocanate in the intracellular. 4,5-Dihydro-4-oxo-5-imidazolepropanoate hydro-lyase (EC 4.2.1.49), no gene assigned. KEGG R02914.

Genes: adh, METD_RS24765, hisG, METD_RS09445, MetaCyc_GJA1_2107_MONOMER, hisD, MetaCyc_GJA1_2684_MONOMER, hisC, MetaCyc_GJA1_2206_MONOMER, hisB, MetaCyc_GJA1_3210_MONOMER, METD_RS11160, hisA, MetaCyc_GJA1_3213_MONOMER, hisI, MetaCyc_GJA1_2976_MONOMER, METD_RS14710, MetaCyc_GJA1_3215_MONOMER, hisF, hisH, MetaCyc_GJA1_3214_MONOMER, METD_RS19300, MetaCyc_GJA1_3988_MONOMER, MetaCyc_GJA1_4629_MONOMER, MetaCyc_GJA1_3720_MONOMER